Transport reactions in Homo sapiens (part 13 of 21)
Subsystem of blankName (saracardoso/Metabolic_Models), a genome-scale metabolic model of Homo sapiens. It holds 4034 reactions and 586 genes.

2537. MAR08350
   D-glucurono-6,3-lactone [cytosol] ⇌ D-glucurono-6,3-lactone [endoplasmic reticulum]

2538. MAR08351
   L-gulonate [endoplasmic reticulum] → L-gulonate [cytosol]

2539. MAR08358
   acetaldehyde [cytosol] ⇌ acetaldehyde [endoplasmic reticulum]

2540. MAR08382
   glucosaminyl-acylphosphatidylinositol [cytosol] → glucosaminyl-acylphosphatidylinositol [endoplasmic reticulum]

2541. MAR08594
   androsterone [cytosol] ⇌ androsterone [endoplasmic reticulum]

2542. MAR08715
   retinoyl-glucuronide [endoplasmic reticulum] → retinoyl-glucuronide [cytosol]

2543. MAR08714
   retinoyl-glucuronide [cytosol] → retinoyl-glucuronide [extracellular]

2544. MAR08716
   13-cis-retinoate [cytosol] → 13-cis-retinoate [endoplasmic reticulum]

2545. MAR08719
   13-cis-retinoyl-glucuronide [endoplasmic reticulum] → 13-cis-retinoyl-glucuronide [cytosol] Closed in the default model.

2546. MAR08718
   13-cis-retinoyl-glucuronide [cytosol] → 13-cis-retinoyl-glucuronide [extracellular]

2547. MAR08851
   testosterone glucuronide [cytosol] → testosterone glucuronide [endoplasmic reticulum] Closed in the default model.

2548. MAR08855
   thromboxane A2 [cytosol] ⇌ thromboxane A2 [endoplasmic reticulum]

2549. MAR08906
   4-hydroxy-17beta-estradiol [cytosol] → 4-hydroxy-17beta-estradiol [endoplasmic reticulum] Closed in the default model.

2550. MAR08919
   mannose [endoplasmic reticulum] → mannose [cytosol]

2551. MAR09625
   1,2-diacylglycerol-LD-PE pool [endoplasmic reticulum] → 1,2-diacylglycerol-LD-PE pool [cytosol]

2552. MAR09626
   sulfate [endoplasmic reticulum] → sulfate [cytosol] Closed in the default model.

2553. MAR09627
   LacCer pool [endoplasmic reticulum] ⇌ LacCer pool [cytosol]

2554. MAR09640
   LacCer pool [cytosol] ⇌ LacCer pool [extracellular]

2555. MAR08202
   LacCer pool [cytosol] ⇌ LacCer pool [lysosome]

2556. MAR08145
   LacCer pool [cytosol] ⇌ LacCer pool [Golgi apparatus]

2557. MAR09628
   GSSG [endoplasmic reticulum] ⇌ GSSG [cytosol]

2558. Oxidized Glutathione Irreversible Active Transport (Rbc)
   ATP [cytosol] + GSSG [cytosol] + H2O [cytosol] → ADP [cytosol] + GSSG [extracellular] + H+ [cytosol] + Pi [cytosol]
   Evidence: PMID 21749716 Closed in the default model.

2559. MAR09629
   gpi_sig [endoplasmic reticulum] ⇌ gpi_sig [cytosol]

2560. MAR09635
   gpi_sig [cytosol] ⇌ gpi_sig [extracellular]

2561. MAR09630
   m3gacpail_prot heparan sulfate [endoplasmic reticulum] ⇌ m3gacpail_prot heparan sulfate [cytosol]

2562. MAR09658
   m3gacpail_prot heparan sulfate [cytosol] ⇌ m3gacpail_prot heparan sulfate [extracellular]

2563. MAR09631
   mem2emgacpail_prot heparan sulfate [endoplasmic reticulum] ⇌ mem2emgacpail_prot heparan sulfate [cytosol]

2564. MAR09663
   mem2emgacpail_prot heparan sulfate [cytosol] ⇌ mem2emgacpail_prot heparan sulfate [extracellular]

2565. MAR09632
   dem2emgacpail_prot heparan sulfate [endoplasmic reticulum] ⇌ dem2emgacpail_prot heparan sulfate [cytosol]

2566. MAR09654
   dem2emgacpail_prot heparan sulfate [cytosol] ⇌ dem2emgacpail_prot heparan sulfate [extracellular]

2567. MAR09633
   dgpi_prot heparan sulfate [endoplasmic reticulum] ⇌ dgpi_prot heparan sulfate [cytosol]

2568. MAR09653
   dgpi_prot heparan sulfate [cytosol] ⇌ dgpi_prot heparan sulfate [extracellular]

2569. MAR09634
   ethanolamine-phosphate [endoplasmic reticulum] ⇌ ethanolamine-phosphate [cytosol]

2570. Transport of Ethanolamine Phosphate
   ethanolamine-phosphate [extracellular] ⇌ ethanolamine-phosphate [cytosol]

2571. MAR09716
   deoxycholoyl-CoA [endoplasmic reticulum] → deoxycholoyl-CoA [cytosol] Closed in the default model.

2572. MAR09724
   phosphatidate-LD-PC pool [endoplasmic reticulum] → phosphatidate-LD-PC pool [cytosol] Closed in the default model.

2573. MAR09732
   glycophosphatidylinositol-(GPI)-anchored-protein-precursor [endoplasmic reticulum] ⇌ glycophosphatidylinositol-(GPI)-anchored-protein-precursor [cytosol]

2574. MAR09731
   glycophosphatidylinositol-(GPI)-anchored-protein-precursor [cytosol] ⇌ glycophosphatidylinositol-(GPI)-anchored-protein-precursor [extracellular]

2575. 10-Formyltetrahydrofolate Mitochondrial Transport via Diffusion
   10-formyl-THF [cytosol] ⇌ 10-formyl-THF [mitochondria]
   Evidence: PMID 11375437

2576. 5-Hydroxy-L-Tryptophan Secretion via Secretory Vesicle (ATP Driven), EC 1.13.11.52
   5-hydroxy-L-tryptophan [cytosol] + ATP [cytosol] + H2O [cytosol] → 5-hydroxy-L-tryptophan [extracellular] + ADP [cytosol] + H+ [cytosol] + Pi [cytosol]
   Genes: SLC18A1 or SLC18A2
   Evidence: PMID 12827358, 15383652 Closed in the default model.

2577. Cholesterol Precursor Intracellular Transport
   provitamin D3 [endoplasmic reticulum] ⇌ provitamin D3 [cytosol]

2578. Transport of Cholesta-5, 7-Dien-3Beta-Ol, Active Transport, EC 3.1.1.4
   ATP [cytosol] + H2O [cytosol] + provitamin D3 [cytosol] → ADP [cytosol] + H+ [cytosol] + Pi [cytosol] + provitamin D3 [extracellular] Closed in the default model.

2579. Transport of Cholesta-5, 7-Dien-3Beta-Ol, Diffusion, EC 3.1.1.4
   provitamin D3 [cytosol] ⇌ provitamin D3 [extracellular]

2580. Acetyl Coenzyme A Transport
   acetyl-CoA [cytosol] ⇌ acetyl-CoA [endoplasmic reticulum]
   Genes: SLC33A1

2581. Fatty Acid Intracellular Transport
   (7Z,10Z,13Z,16Z)-docosatetraenoyl-CoA [cytosol] → (7Z,10Z,13Z,16Z)-docosatetraenoyl-CoA [peroxisome] Closed in the default model.

2582. Adrenaline Secretion via Secretory Vesicle (ATP Driven)
   adrenaline [cytosol] + ATP [cytosol] + H2O [cytosol] → ADP [cytosol] + adrenaline [extracellular] + H+ [cytosol] + Pi [cytosol]
   Genes: SLC18A1 or SLC18A2
   Evidence: PMID 12827358, 15383652 Closed in the default model.

2583. V-Type ATPase, H+ Transporting, Lysosomal, EC 3.6.3.14
   ATP [cytosol] + H2O [cytosol] → ADP [cytosol] + H+ [lysosome] + Pi [cytosol]
   Genes: ((ATP6V0A4 and ATP6V0E1 and ATP6V0B and ATP6V0D2 and ATP6V0C) or (ATP6V0E1 and ATP6V0B and ATP6V0D2 and ATP6V0A2 and ATP6V0C) or (ATP6V0A4 and ATP6V0E1 and ATP6V0B and ATP6V0D1 and ATP6V0C) or (ATP6V0A1 and ATP6V0E1 and ATP6V0B and ATP6V0D2 and ATP6V0C) or (ATP6V0A1 and ATP6V0E1 and ATP6V0B and ATP6V0D1 and ATP6V0C) or (TCIRG1 and ATP6V0E1 and ATP6V0B and ATP6V0D1 and ATP6V0C) or (ATP6V0E1 and ATP6V0B and ATP6V0D1 and ATP6V0A2 and ATP6V0C) or (TCIRG1 and ATP6V0E1 and ATP6V0B and ATP6V0D2 and ATP6V0C)) and ((ATP6V1H and ATP6V1D and ATP6V1A and ATP6V1F and ATP6V1G1 and ATP6V1B2 and ATP6V1C1 and ATP6V1E2) or (ATP6V1H and ATP6V1D and ATP6V1A and ATP6V1B1 and ATP6V1F and ATP6V1G1 and ATP6V1C1 and ATP6V1E2) or (ATP6V1H and ATP6V1D and ATP6V1A and ATP6V1F and ATP6V1G1 and ATP6V1C2 and ATP6V1B2 and ATP6V1E2) or (ATP6V1H and ATP6V1D and ATP6V1A and ATP6V1F and ATP6V1E1 and ATP6V1G1 and ATP6V1B2 and ATP6V1C1) or (ATP6V1H and ATP6V1D and ATP6V1A and ATP6V1B1 and ATP6V1F and ATP6V1E1 and ATP6V1G1 and ATP6V1C1) or (ATP6V1H and ATP6V1D and ATP6V1A and ATP6V1F and ATP6V1B2 and ATP6V1C1 and ATP6V1G2 and ATP6V1E2) or (ATP6V1H and ATP6V1D and ATP6V1A and ATP6V1F and ATP6V1C2 and ATP6V1B2 and ATP6V1G2 and ATP6V1E2) or (ATP6V1H and ATP6V1D and ATP6V1A and ATP6V1F and ATP6V1E1 and ATP6V1B2 and ATP6V1C1 and ATP6V1G2) or (ATP6V1H and ATP6V1D and ATP6V1A and ATP6V1B1 and ATP6V1F and ATP6V1E1 and ATP6V1G3 and ATP6V1C1) or (ATP6V1H and ATP6V1D and ATP6V1A and ATP6V1F and ATP6V1C2 and ATP6V1B2 and ATP6V1G3 and ATP6V1E2) or (ATP6V1H and ATP6V1D and ATP6V1A and ATP6V1B1 and ATP6V1F and ATP6V1E1 and ATP6V1C2 and ATP6V1G2) or (ATP6V1H and ATP6V1D and ATP6V1A and ATP6V1B1 and ATP6V1F and ATP6V1C2 and ATP6V1G2 and ATP6V1E2) or (ATP6V1H and ATP6V1D and ATP6V1A and ATP6V1B1 and ATP6V1F and ATP6V1E1 and ATP6V1C1 and ATP6V1G2) or (ATP6V1H and ATP6V1D and ATP6V1A and ATP6V1F and ATP6V1B2 and ATP6V1G3 and ATP6V1C1 and ATP6V1E2) or (ATP6V1H and ATP6V1D and ATP6V1A and ATP6V1F and ATP6V1E1 and ATP6V1B2 and ATP6V1G3 and ATP6V1C1) or (ATP6V1H and ATP6V1D and ATP6V1A and ATP6V1B1 and ATP6V1F and ATP6V1C1 and ATP6V1G2 and ATP6V1E2) or (ATP6V1H and ATP6V1D and ATP6V1A and ATP6V1B1 and ATP6V1F and ATP6V1G3 and ATP6V1C1 and ATP6V1E2) or (ATP6V1H and ATP6V1D and ATP6V1A and ATP6V1F and ATP6V1E1 and ATP6V1C2 and ATP6V1B2 and ATP6V1G3) or (ATP6V1H and ATP6V1D and ATP6V1A and ATP6V1F and ATP6V1E1 and ATP6V1C2 and ATP6V1B2 and ATP6V1G2) or (ATP6V1H and ATP6V1D and ATP6V1A and ATP6V1B1 and ATP6V1F and ATP6V1E1 and ATP6V1C2 and ATP6V1G3) or (ATP6V1H and ATP6V1D and ATP6V1A and ATP6V1B1 and ATP6V1F and ATP6V1C2 and ATP6V1G3 and ATP6V1E2) or (ATP6V1H and ATP6V1D and ATP6V1A and ATP6V1B1 and ATP6V1F and ATP6V1G1 and ATP6V1C2 and ATP6V1E2) or (ATP6V1H and ATP6V1D and ATP6V1A and ATP6V1B1 and ATP6V1F and ATP6V1E1 and ATP6V1G1 and ATP6V1C2) or (ATP6V1H and ATP6V1D and ATP6V1A and ATP6V1F and ATP6V1E1 and ATP6V1G1 and ATP6V1C2 and ATP6V1B2))
   Evidence: PMID 10224039, 12628346

2584. Benzoate Transport (Diffusion), EC 3.5.1.6
   benzoate [extracellular] ⇌ benzoate [cytosol]

2585. Benzene Transporter, Endoplasmic Reticulum
   benzoate [cytosol] → benzoate [endoplasmic reticulum] Closed in the default model.

2586. Intracellular Transport of Benzoate
   benzoate [cytosol] ⇌ benzoate [mitochondria]

2587. Intracellular Transport, EC 1.1.1.197
   CDP-diacylglycerol-LD-PI pool [cytosol] → CDP-diacylglycerol-LD-PI pool [mitochondria] Closed in the default model.

2588. Fatty Acid Intracellular Transport
   (7Z,10Z,13Z,16Z,19Z)-docosapentaenoyl-CoA [cytosol] → (7Z,10Z,13Z,16Z,19Z)-docosapentaenoyl-CoA [peroxisome] Closed in the default model.

2589. Crmp Hs Transport, EC 2.7.7.15
   ceramide-1P pool [cytosol] → ceramide-1P pool [extracellular]
   Evidence: PMID 15585321 Closed in the default model.

2590. Carnitine Transport Peroxisome to Mitochondria
   4,8-dimethylnonanoylcarnitine [peroxisome] ⇌ 4,8-dimethylnonanoylcarnitine [mitochondria]
   Evidence: PMID 12814641, 15464416

2591. Bile Acid Intracellular Transport, EC 1.14.19.1
   glycochenodeoxycholate [peroxisome] ⇌ glycochenodeoxycholate [cytosol]

2592. MAR01859
   glycochenodeoxycholate [cytosol] + lepidimoide [cytosol] → glycochenodeoxycholate [extracellular] + lepidimoide [extracellular] Closed in the default model.

2593. Bile Acid Intracellular Transport, EC 1.14.19.1
   glycochenodeoxycholate [extracellular] ⇌ glycochenodeoxycholate [cytosol]

2594. Dihydrofolate Reversible Mitochondrial Transport, EC 2.8.2.2
   dihydrofolate [cytosol] → dihydrofolate [mitochondria]
   Evidence: PMID 11375437 Closed in the default model.

2595. Lipid, Flip-Flop Intracellular Transport, EC 6.3.2.17
   farnesyl-PP [peroxisome] → farnesyl-PP [cytosol]
   Evidence: PMID 12840657 Closed in the default model.

2596. Transport of Farnesyl Diphosphate into the Endoplasmic Reticulum
   farnesyl-PP [cytosol] ⇌ farnesyl-PP [endoplasmic reticulum]

2597. Lipid, Flip-Flop Intracellular Transport, EC 6.3.2.17
   farnesyl-PP [peroxisome] ⇌ farnesyl-PP [endoplasmic reticulum]
   Evidence: PMID 12121718, 12840657, 14713247

2598. Blood Group Intracellular Transport
   Ley Glycolipid [extracellular] → Ley Glycolipid [cytosol] Closed in the default model.

2599. Blood Group Intracellular Transport
   Ley Glycolipid [Golgi apparatus] → Ley Glycolipid [cytosol] Closed in the default model.

2600. Blood Group Intracellular Transport
   Leb Glycolipid [extracellular] → Leb Glycolipid [cytosol] Closed in the default model.

2601. Blood Group Intracellular Transport, EC 3.2.1.51
   Leb Glycolipid [Golgi apparatus] → Leb Glycolipid [cytosol] Closed in the default model.

2602. Transport of Galactosyl Glucosyl Ceramide, EC 3.2.1.23
   Galactosyl Glucosyl Ceramide [cytosol] ⇌ Galactosyl Glucosyl Ceramide [Golgi apparatus]

2603. Transport of Galactosyl Glucosyl Ceramide, EC 3.2.1.23
   Galactosyl Glucosyl Ceramide [cytosol] ⇌ Galactosyl Glucosyl Ceramide [lysosome]

2604. Bile Acid Intracellular Transport
   glycocholate [peroxisome] → glycocholate [cytosol] Closed in the default model.

2605. MAR01852
   glycocholate [cytosol] + lepidimoide [cytosol] → glycocholate [extracellular] + lepidimoide [extracellular]
   Genes: SLC10A1
   Evidence: PMID 15975683 Closed in the default model.

2606. MAR08879
   glycocholate [extracellular] + HCO3- [cytosol] → glycocholate [cytosol] + HCO3- [extracellular]
   Genes: SLCO1A2 or SLCO1B3 or SLCO1B1 Closed in the default model.

2607. Bile Acid Intracellular Transport, EC 2.4.1.88
   glycocholate [extracellular] ⇌ glycocholate [cytosol]

2608. Transport of Guanosine-5'-Diphosphate, EC 2.1.2.10
   GDP [cytosol] ⇌ GDP [Golgi apparatus]

2609. Secretion of L-Glycerate, EC 1.2.3.5
   (S)-Glycerate [cytosol] → (S)-Glycerate [extracellular]
   Evidence: PMID 9604805

2610. Transport of Trans-Hexadec-2-Enoyl Coenzyme A
   (2E)-hexadecenoyl-CoA [cytosol] → (2E)-hexadecenoyl-CoA [peroxisome] Closed in the default model.

2611. H+/K+ Gastric/Non-Gastric P-ATPase And ABC ATPase, EC 3.6.3.10
   ATP [cytosol] + H2O [cytosol] + K+ [extracellular] → ADP [cytosol] + H+ [extracellular] + K+ [cytosol] + Pi [cytosol]
   Genes: ATP4A and ATP4B
   Evidence: PMID 2160952, 7900835 Closed in the default model.

2612. Hydroxymethylglutaryl Coenzyme A Reversible Peroxisomal Transport
   HMG-CoA [cytosol] → HMG-CoA [peroxisome]
   Evidence: PMID 14713247 Closed in the default model.

2613. H Transporter, Endoplasmic Reticulum
   H+ [cytosol] → H+ [endoplasmic reticulum] Closed in the default model.

2614. H Transporter, Peroxisome
   H+ [cytosol] → H+ [peroxisome] Closed in the default model.

2615. Lactose Transport from Golgi to Extracellular (Via Vesicle), EC 1.14.13.9
   lactose [Golgi apparatus] → lactose [extracellular] Closed in the default model.

2616. Transport of Lipoate  via Sodium Symport
   ATP [cytosol] + H2O [cytosol] + lipoic acid [extracellular] + Na+ [extracellular] → ADP [cytosol] + H+ [cytosol] + lipoic acid [cytosol] + Na+ [cytosol] + Pi [cytosol]
   Genes: SLC5A6
   Evidence: PMID 10329687, 10334869, 12646417, 15561972, 9516450

2617. Lysophosphatidylcholine Transport
   2-lysolecithin pool [extracellular] → 2-lysolecithin pool [cytosol]
   Evidence: PMID 9430701 Closed in the default model.

2618. Monoacylglycerol 2 Transport, EC 1.2.1.5
   1-acylglycerol-3P pool [extracellular] → 1-acylglycerol-3P pool [cytosol]
   Evidence: PMID 10344773 Closed in the default model.

2619. Sodium Transport (Uniport)
   Na+ [extracellular] → Na+ [cytosol]
   Genes: SLC5A1 or SLC5A5 or SLC5A3
   Evidence: PMID 10893432, 11024018, 11034615, 12679487, 12748858, 1372904, 15546855, 2490366, 7537337, 7789985, 8063771, 8559252, 8806637, 9341168 Closed in the default model.

2620. Sodium/Ammonium Proton Antiporter
   Na+ [cytosol] + NH4+ [extracellular] → Na+ [extracellular] + NH4+ [cytosol]
   Genes: SLC9A3 or SLC9A1 or SLC9A2
   Evidence: PMID 10444453, 12845533, 2536298, 2581505, 7631746, 8199403, 8595899 Closed in the default model.

2621. Transport of Ammonium ion via Proton Antiport, EC 2.7.4.6
   H+ [extracellular] + NH4+ [cytosol] → H+ [cytosol] + NH4+ [extracellular]
   Genes: RHAG or RHBG
   Evidence: PMID 10444453, 11024028, 12920597, 1417776, 14966114, 15284342, 8595899 Closed in the default model.

2622. Fatty Acid Intracellular Transport
   octanoyl-CoA [cytosol] → octanoyl-CoA [peroxisome] Closed in the default model.

2623. Oxalate Transport Out of Peroxisome, EC 4.1.1.23
   oxalate [peroxisome] → oxalate [cytosol]
   Evidence: PMID 15240345 Closed in the default model.

2624. Phosphatidate Transport, Nuclear
   phosphatidate-LD-TAG pool [cytosol] ⇌ phosphatidate-LD-TAG pool [nucleus]

2625. Phosphatidylcholine Flippase, EC 3.6.3.1
   ATP [cytosol] + H2O [cytosol] + PC-LD pool [mitochondria] → ADP [cytosol] + H+ [cytosol] + PC-LD pool [cytosol] + Pi [cytosol]
   Genes: ATP10A
   Evidence: PMID 10856717, 11353404

2626. MAR00476
   ATP [cytosol] + H2O [cytosol] + PC-LD pool [cytosol] → ADP [cytosol] + H+ [cytosol] + PC-LD pool [extracellular] + Pi [cytosol]
   Genes: ABCB4 or ABCA1
   Evidence: PMID 16858612 Closed in the default model.

2627. MAR00734
   PC-LD pool [cytosol] ⇌ PC-LD pool [Golgi apparatus]

2628. Transport of Phosphatidylcholine
   PC-LD pool [cytosol] → PC-LD pool [extracellular] Closed in the default model.

2629. Phosphatidylcholine Scramblase
   PC-LD pool [cytosol] → PC-LD pool [nucleus] Closed in the default model.

2630. Fatty Acid Transport via Diffusion, EC 1.14.99.1
   Phytanate [extracellular] ⇌ Phytanate [cytosol]

2631. Phosphate Transport, Endoplasmic Reticulum
   Pi [endoplasmic reticulum] ⇌ Pi [cytosol]
   Genes: SLC37A4
   Evidence: PMID 11879177

2632. Phosphate Transporter, Peroxisome, EC 2.4.1.198
   Pi [cytosol] ⇌ Pi [peroxisome]

2633. Transport of Pristanal, Peroxisomal
   2(S)-pristanal [peroxisome] ⇌ 2(S)-pristanal [cytosol]

2634. Transport of Pristanic Acid, Peroxisomal, EC 1.13.11.27
   pristanic acid [peroxisome] → pristanic acid [cytosol] Closed in the default model.

2635. Transport (ATP-Dependent) into Extracellular Space
   ATP [cytosol] + H2O [cytosol] + pristanic acid [cytosol] → ADP [cytosol] + H+ [cytosol] + Pi [cytosol] + pristanic acid [extracellular]
   Evidence: PMID 9831619, 5555776, 23104810

2636. Fatty Acid Retinol Efflux
   retinyl-ester [cytosol] → retinyl-ester [extracellular]
   Evidence: PMID 1503811

2637. Fatty Acid Retinol Efflux (9-Cis)
   Fatty Acid 9-Cis-Retinol [cytosol] → Fatty Acid 9-Cis-Retinol [extracellular]
   Evidence: PMID 1503811 Closed in the default model.

2638. Ser/Thr Transport (from Golgi to Lysosome)
   Protein-Linked Serine Or Threonine Residue (O-Glycosylation Site) [Golgi apparatus] ⇌ Protein-Linked Serine Or Threonine Residue (O-Glycosylation Site) [lysosome]
   Evidence: PMID 10811962, 11161786

2639. Bile Acid Intracellular Transport, EC 3.2.1.26
   taurocholate [peroxisome] → taurocholate [cytosol] Closed in the default model.

2640. Thiamine Diphosphate Transport in via Anion Antiport, Mitochondria
   2 H2O [mitochondria] + thiamin-PP [cytosol] → 2 H2O [cytosol] + thiamin-PP [mitochondria]
   Evidence: PMID 12014993 Closed in the default model.

2641. Thiamine Triphosphate Transport in via Anion Antiport
   3 H2O [extracellular] + thiamin-PPP [cytosol] → 3 H2O [cytosol] + thiamin-PPP [extracellular]
   Genes: SLC19A1
   Evidence: PMID 10542220, 14770311

2642. Fatty Acid Intracellular Transport
   (5Z,8Z,11Z,14Z,17Z)-eicosapentaenoyl-CoA [cytosol] ⇌ (5Z,8Z,11Z,14Z,17Z)-eicosapentaenoyl-CoA [peroxisome]

2643. 27 Hydroxy Cholesterol Transport
   26-hydroxycholesterol [endoplasmic reticulum] → 26-hydroxycholesterol [mitochondria] Closed in the default model.

2644. Transport of 26-Hydroxycholesterol, Intracellular
   26-hydroxycholesterol [mitochondria] ⇌ 26-hydroxycholesterol [cytosol]

2645. Transport of 26-Hydroxycholesterol, Extracellular Space, within Lipoproteins
   26-hydroxycholesterol [cytosol] → 26-hydroxycholesterol [extracellular]
   Evidence: PMID 10998465

2646. 24 Trihydroxy Cholesterol Transport, EC 6.2.1.7
   cholest-5-ene-3beta,7alpha,24(S)-triol [endoplasmic reticulum] → cholest-5-ene-3beta,7alpha,24(S)-triol [cytosol] Closed in the default model.

2647. 24 Trihydroxy Cholesterol Transport, EC 6.2.1.7
   cholest-5-ene-3beta,7alpha,24(S)-triol [cytosol] → cholest-5-ene-3beta,7alpha,24(S)-triol [extracellular] Closed in the default model.

2648. 25 Trihydroxy Cholesterol Transport, EC 6.2.1.7
   cholest-5-ene-3beta,7alpha,25-triol [endoplasmic reticulum] ⇌ cholest-5-ene-3beta,7alpha,25-triol [cytosol]

2649. 25 Trihydroxy Cholesterol Transport, EC 6.2.1.7
   cholest-5-ene-3beta,7alpha,25-triol [cytosol] ⇌ cholest-5-ene-3beta,7alpha,25-triol [extracellular]

2650. 27 Trihydroxy Cholesterol Transport
   cholest-5-ene-3beta,7alpha,27-triol [endoplasmic reticulum] ⇌ cholest-5-ene-3beta,7alpha,27-triol [cytosol]

2651. 27 Trihydroxy Cholesterol Transport
   cholest-5-ene-3beta,7alpha,27-triol [cytosol] ⇌ cholest-5-ene-3beta,7alpha,27-triol [extracellular]

2652. Transport Reaction
   arachidonate [lysosome] → arachidonate [endoplasmic reticulum]
   Evidence: PMID 11023036, 12739169, 12856180, 12883891, 1554704, 18021224, 4553030, 793184, 8725559, 8781017

2653. Transport Reaction
   palmitate [lysosome] → palmitate [endoplasmic reticulum]
   Evidence: PMID 11023036, 12739169, 12856180, 12883891, 1554704, 18021224, 4553030, 793184, 8725559, 8781017 Closed in the default model.

2654. Solute Carrier Family 27 (Fatty Acid Transporter), Member 5 Tcdb:4.C.1.1.5 Tcdb:4.C.1.1.8
   stearidonic acid [lysosome] → stearidonic acid [endoplasmic reticulum]
   Genes: SLC27A5
   Evidence: PMID 11023036, 12739169, 12856180, 12883891, 1554704, 18021224, 4553030, 793184, 8725559, 8781017

2655. Vesicular Transport
   linoleate [lysosome] → linoleate [endoplasmic reticulum]
   Evidence: PMID 11023036, 12739169, 12856180, 12883891, 1554704, 18021224, 4553030, 793184, 8725559, 8781017

2656. Postulated Transport Reaction
   choloyl-CoA [endoplasmic reticulum] ⇌ choloyl-CoA [cytosol]
   Evidence: PMID 10884298, 6469982

2657. MAR01656
   choloyl-CoA [cytosol] ⇌ choloyl-CoA [peroxisome]
   Evidence: PMID 10884298, 6469982

2658. MAR07758
   choloyl-CoA [cytosol] + H+ [inner mitochondria] → choloyl-CoA [mitochondria] + H+ [mitochondria]
   Genes: DBI

2659. Postulated Transport Reaction
   25(R)DHCA-CoA [endoplasmic reticulum] + ATP [endoplasmic reticulum] + H2O [endoplasmic reticulum] → 25(R)DHCA-CoA [peroxisome] + ADP [endoplasmic reticulum] + H+ [endoplasmic reticulum] + Pi [endoplasmic reticulum]
   Evidence: PMID 12543708, 17034878 Closed in the default model.

2660. Vesicular Transport
   ATP [peroxisome] + H2O [peroxisome] + taurocholate [peroxisome] → ADP [peroxisome] + H+ [peroxisome] + Pi [peroxisome] + taurocholate [extracellular]
   Evidence: PMID 12663868, 14716480, 15209530, 15297262, 1599411, 17416343, 9068608 Closed in the default model.

2661. Vesicular Transport
   ATP [peroxisome] + H2O [peroxisome] + taurochenodeoxycholate [peroxisome] → ADP [peroxisome] + H+ [peroxisome] + Pi [peroxisome] + taurochenodeoxycholate [extracellular]
   Evidence: PMID 15297262, 17416343 Closed in the default model.

2662. Vesicular Transport, EC 3.1.1.13
   gamma-linolenate [lysosome] → gamma-linolenate [endoplasmic reticulum]
   Evidence: PMID 11023036, 12739169, 12856180, 12883891, 1554704, 18021224, 4553030, 793184, 8725559, 8781017 Closed in the default model.

2663. Vesicular Transport, EC 3.1.1.13
   oleate [lysosome] → oleate [endoplasmic reticulum]
   Evidence: PMID 11023036, 12739169, 12856180, 12883891, 1554704, 18021224, 4553030, 793184, 8725559, 8781017 Closed in the default model.

2664. Vesicular Transport, EC 3.1.1.13
   palmitolate [lysosome] → palmitolate [endoplasmic reticulum]
   Evidence: PMID 11023036, 12739169, 12856180, 12883891, 1554704, 18021224, 4553030, 793184, 8725559, 8781017 Closed in the default model.

2665. Vesicular Transport
   linolenate [lysosome] → linolenate [endoplasmic reticulum]
   Evidence: PMID 11023036, 12739169, 12856180, 12883891, 1554704, 18021224, 4553030, 793184, 8725559, 8781017 Closed in the default model.

2666. Vesicular Transport
   dihomo-gamma-linolenate [lysosome] → dihomo-gamma-linolenate [endoplasmic reticulum]
   Evidence: PMID 11023036, 12739169, 12856180, 12883891, 1554704, 18021224, 4553030, 793184, 8725559, 8781017

2667. Free Diffusion, EC 4.2.1.1
   formaldehyde [extracellular] ⇌ formaldehyde [cytosol]
   Evidence: PMID 10938543, 11493685, 12713833, 12747791, 14640555, 17259996, 17504134, 17826101, 7011879, 7672338

2668. MAR08532
   formaldehyde [cytosol] → formaldehyde [mitochondria] Closed in the default model.

2669. MAR03867
   formaldehyde [cytosol] → formaldehyde [peroxisome] Closed in the default model.

2670. MAR08531
   formaldehyde [cytosol] → formaldehyde [lysosome] Closed in the default model.

2671. Facilitated Diffusion, EC 4.2.1.1
   Pi [cytosol] → Pi [extracellular]
   Evidence: PMID 10938543, 11493685, 12713833, 12747791, 14640555, 17259996, 17504134, 17826101, 7011879, 7672338 Closed in the default model.

2672. Postulated Transport Reaction, EC 2.3.1.86
   palmitoleoyl-CoA [cytosol] → palmitoleoyl-CoA [mitochondria] Closed in the default model.

2673. Utilized Transport
   gamma-linolenoyl-CoA [cytosol] → gamma-linolenoyl-CoA [endoplasmic reticulum]
   Evidence: PMID 10049700, 10574970, 11389679, 11557028, 11564694, 12824232, 12930836, 14574404, 16288981, 911815 Closed in the default model.

2674. Utilized Transport
   dihomo-gamma-linolenoyl-CoA [cytosol] → dihomo-gamma-linolenoyl-CoA [endoplasmic reticulum]
   Evidence: PMID 10049700, 10574970, 11389679, 11557028, 11564694, 12824232, 12930836, 14574404, 16288981, 911815 Closed in the default model.

2675. Phosphate Transport In/Out via Na+ Symporter
   1.5 Na+ [extracellular] + Pi [extracellular] ⇌ 1.5 Na+ [cytosol] + Pi [cytosol]
   Genes: SLC20A1 or SLC20A2
   Evidence: PMID 12759754

2676. Transport of Acetylcarnitine from Peroxisomes to Cytosol
   O-acetylcarnitine [peroxisome] → O-acetylcarnitine [cytosol]
   Genes: SLC25A20
   Evidence: PMID 11257506 Closed in the default model.

2677. O-Acetylcarnintine Transport into Mitochondria via Diffusion, EC 3.1.3.2
   O-acetylcarnitine [cytosol] → O-acetylcarnitine [mitochondria]
   Genes: SLC25A20
   Evidence: PMID 14598172, 977593 Closed in the default model.

2678. Transport of O-Acetylcarnitine
   Na+ [cytosol] + O-acetylcarnitine [cytosol] ⇌ Na+ [extracellular] + O-acetylcarnitine [extracellular]
   Genes: SLC22A5

2679. Transport of Acetyl Carnitine
   O-acetylcarnitine [extracellular] → O-acetylcarnitine [cytosol] Closed in the default model.

2680. Transport of Dimethylnonanoylcarnitine from Peroxisomes to Cytosol
   4,8-dimethylnonanoylcarnitine [peroxisome] → 4,8-dimethylnonanoylcarnitine [cytosol]
   Genes: SLC25A20 Closed in the default model.

2681. Transport of Docosapentenoylcoa into Peroxisomes.
   (4Z,7Z,10Z,13Z,16Z)-docosapentaenoyl-CoA [cytosol] + ATP [cytosol] + H2O [cytosol] → (4Z,7Z,10Z,13Z,16Z)-docosapentaenoyl-CoA [peroxisome] + ADP [cytosol] + H+ [cytosol] + Pi [cytosol]
   Genes: ABCD1 and ABCD2
   Evidence: PMID 18854420

2682. Transport of 13-Docosenoylcoa into Peroxisomes
   ATP [cytosol] + H2O [cytosol] + 13-Docosenoyl Coenzyme A [cytosol] → ADP [cytosol] + H+ [cytosol] + Pi [cytosol] + 13-Docosenoyl Coenzyme A [peroxisome]
   Genes: ABCD1 and ABCD2
   Evidence: PMID 18854420

2683. Transport of Behenoylcoa into Peroxisomes
   ATP [cytosol] + docosanoyl-CoA [cytosol] + H2O [cytosol] → ADP [cytosol] + docosanoyl-CoA [peroxisome] + H+ [cytosol] + Pi [cytosol]
   Genes: ABCD1 and ABCD2
   Evidence: PMID 18854420

2684. Transport of Nervonylcoa into Peroxisomes
   (15Z)-tetracosenoyl-CoA [cytosol] + ATP [cytosol] + H2O [cytosol] → (15Z)-tetracosenoyl-CoA [peroxisome] + ADP [cytosol] + H+ [cytosol] + Pi [cytosol]
   Genes: ABCD1 and ABCD2
   Evidence: PMID 18854420

2685. Transport of Phytanoylcoa from Cytosol to Peroxisomes.
   ATP [cytosol] + H2O [cytosol] + phytanoyl-CoA [cytosol] → ADP [cytosol] + H+ [cytosol] + phytanoyl-CoA [peroxisome] + Pi [cytosol]
   Genes: ABCD3
   Evidence: PMID 11356164

2686. Transport of Stearidonylcoa into Peroxisomes.
   (6Z,9Z,12Z,15Z)-octadecatetraenoyl-CoA [cytosol] + ATP [cytosol] + H2O [cytosol] → ADP [cytosol] + H+ [cytosol] + Pi [cytosol] + (6Z,9Z,12Z,15Z)-octadecatetraenoyl-CoA [peroxisome]
   Genes: ABCD1

2687. Transport of Alanylalanine by the Apical Pept1 Amino Acid Transporters
   H+ [extracellular] + D-alanyl-D-alanine [extracellular] → H+ [cytosol] + D-alanyl-D-alanine [cytosol]
   Genes: SLC15A1
   Evidence: PMID 7858848, 14965252, 14977407, 10330047 Closed in the default model.

2688. Transport of L-Carnosine by the Apical Pept1 Amino Acid Transporters
   H+ [extracellular] + carnosine [extracellular] → carnosine [cytosol] + H+ [cytosol]
   Genes: SLC15A1
   Evidence: PMID 7858848, 14965252, 14977407, 10330047 Closed in the default model.

2689. Transport of Carnosine
   carnosine [extracellular] ⇌ carnosine [cytosol]

2690. Transport of Glycyl-Glycine by the Apical Pept1 Amino Acid Transporters
   Glycyl-Glycine [extracellular] → Glycyl-Glycine [cytosol]
   Genes: SLC15A1
   Evidence: PMID 7858848, 14965252, 14977407, 10330047 Closed in the default model.

2691. Hydrolysis of Glycylycine for Uptake
   H2O + Glycyl-Glycine → 2 glycine  (cytosol)
   Genes: CNDP2 or CNDP1
   Evidence: PMID 6993048, 4652039, 4919261, 20178671, 12473676 Closed in the default model.

2692. Transport of Glycylphenylalanine by the Apical Pept1 Amino Acid Transporters
   H+ [extracellular] + Glycyl-Phenylalanine [extracellular] → H+ [cytosol] + Glycyl-Phenylalanine [cytosol]
   Genes: SLC15A1
   Evidence: PMID 7858848, 14965252, 14977407, 10330047 Closed in the default model.

2693. Transport of Glycylsarcosine by the Apical Pept1 Amino Acid Transporters
   H+ [extracellular] + Glycylsarcosine [extracellular] → H+ [cytosol] + Glycylsarcosine [cytosol]
   Genes: SLC15A1
   Evidence: PMID 7858848, 14965252, 14977407, 10330047

2694. Transport of L-Histidine by Hpt3 Or Hpt4 Peptide Transporters
   H+ [lysosome] + histidine [lysosome] → H+ [cytosol] + histidine [cytosol]
   Genes: SLC15A3 or SLC15A4
   Evidence: PMID 16289537, 12905028, 17681807

2695. Transport of Leucylglycine by the Apical Pept1 Amino Acid Transporters
   H+ [extracellular] + Leucyl-Glycine [extracellular] → H+ [cytosol] + Leucyl-Glycine [cytosol]
   Genes: SLC15A1
   Evidence: PMID 7858848, 14965252, 14977407, 10330047 Closed in the default model.

2696. Hydrolysis of Leucylglycine
   H2O + Leucyl-Glycine → glycine + leucine  (cytosol) Closed in the default model.

2697. Efflux of Alpha-Tocopherol into the Lyphatics in Chylomicrons
   alpha-tocopherol [cytosol] + ATP [cytosol] + H2O [cytosol] → ADP [cytosol] + alpha-tocopherol [extracellular] + H+ [cytosol] + Pi [cytosol]
   Genes: ABCA1
   Evidence: PMID 15213020, 17320165 Closed in the default model.

2698. Transport of 3Aib_D into Mitochondria
   D-3-amino-isobutanoate [cytosol] ⇌ D-3-amino-isobutanoate [mitochondria]

2699. Diffusion of S-Adenosyl-L-Homocysteine
   SAH [mitochondria] ⇌ SAH [cytosol]
   Evidence: PMID 8283303

2700. Transport of Q10
   ubiquinone [extracellular] ⇌ ubiquinone [cytosol]

2701. Transport of dATP into Mitochondria
   dATP [cytosol] → dATP [mitochondria]
   Evidence: PMID 16816105, 17403938

2702. Transport of dCTP into Mitochondria
   dCTP [cytosol] → dCTP [mitochondria]
   Evidence: PMID 16816105, 17403938 Closed in the default model.

2703. Transport of dGTP into Mitochondria
   dGTP [cytosol] → dGTP [mitochondria]
   Evidence: PMID 16816105, 17403938

2704. Transport of Dihydroxyacetone Phosphate into Cytosol
   DHAP [mitochondria] → DHAP [cytosol]

2705. MAR04393
   DHAP [cytosol] → DHAP [peroxisome]
   Evidence: PMID 17045662 Closed in the default model.

2706. Transport of Dihydroxyacetone Phosphate
   DHAP [extracellular] ⇌ DHAP [cytosol]

2707. Transport of dTTP into Mitochondria
   dTTP [cytosol] → dTTP [mitochondria]
   Evidence: PMID 16816105, 17403938 Closed in the default model.

2708. Acid Phosphatase (FMN), Extracellular
   H2O + FMN → Pi + riboflavin  (extracellular)
   Genes: ACP1 or ALPI Closed in the default model.

2709. MAR06505
   riboflavin [cytosol] ⇌ riboflavin [extracellular]

2710. MAR08730
   ATP [cytosol] + H2O [cytosol] + riboflavin [extracellular] → ADP [cytosol] + H+ [cytosol] + Pi [cytosol] + riboflavin [cytosol]
   Genes: SLC52A3 Closed in the default model.

2711. Secretion of Riboflavin
   ATP [cytosol] + H2O [cytosol] + riboflavin [cytosol] → ADP [cytosol] + H+ [cytosol] + Pi [cytosol] + riboflavin [extracellular]
   Genes: SLC52A1 or SLC52A2
   Evidence: PMID 21854757, 20463145 Closed in the default model.

2712. K Transport
   H+ [cytosol] + K+ [extracellular] → H+ [extracellular] + K+ [cytosol] Closed in the default model.

2713. Transport Reaction for Malate
   malate [peroxisome] → malate [cytosol]
   Evidence: PMID 17173541 Closed in the default model.

2714. Transport of NAD into Mitochondria
   NAD+ [cytosol] ⇌ NAD+ [mitochondria]

2715. (R)-Pantetheine Amidohydrolase
   H2O + pantetheine → pantothenate + cysteamine  (extracellular) Closed in the default model.

2716. Cysteamine:Oxygen Oxidoreductase, Extracellular
   O2 + cysteamine → H+ + hypotaurine  (extracellular) Closed in the default model.

2717. MAR04721
   Na+ [extracellular] + pantothenate [extracellular] → Na+ [cytosol] + pantothenate [cytosol]
   Genes: SLC5A6
   Evidence: PMID 10334869, 12603856, 17024033, 9516450

2718. Release of Pantothenate
   pantothenate [cytosol] → pantothenate [extracellular]
   Evidence: PMID 21749321 Closed in the default model.

2719. MAR08930
   ATP [cytosol] + H2O [cytosol] + 2 Na+ [extracellular] + pantothenate [extracellular] → ADP [cytosol] + H+ [cytosol] + 2 Na+ [cytosol] + pantothenate [cytosol] + Pi [cytosol]
   Genes: SLC5A6

2720. Transport of (R)-Pantothenate
   pantothenate [extracellular] ⇌ pantothenate [cytosol]

2721. MAR09607
   2 Na+ [extracellular] + pantothenate [extracellular] → 2 Na+ [cytosol] + pantothenate [cytosol]
   Genes: SLC5A6

2722. Pantothenate Sodium Symporter Ii
   ATP [cytosol] + H2O [cytosol] + Na+ [extracellular] + pantothenate [extracellular] → ADP [cytosol] + H+ [cytosol] + Na+ [cytosol] + pantothenate [cytosol] + Pi [cytosol]
   Genes: SLC5A6
   Evidence: PMID 10329687, 10334869, 12646417, 15561972, 9516450

2723. Diphopshate Transporter, Mitochondrial
   PPi [cytosol] → PPi [mitochondria] Closed in the default model.

2724. Phosphopantetheine Adenylyltransferase, Extracellular
   ATP + H+ + phosphopantetheine → PPi + dephospho-CoA  (extracellular) Closed in the default model.

2725. Transport of Ubiquinol into Lymph
   ubiquinol [cytosol] ⇌ ubiquinol [extracellular]
   Evidence: PMID 17482886

2726. Secretion of Sulfocysteine into Extracellular Space
   S-Sulfo-L-Cysteine [cytosol] → S-Sulfo-L-Cysteine [extracellular]
   Evidence: PMID 2621485 Closed in the default model.

2727. Transport of Ubiquinol into Cytosol
   ubiquinol [mitochondria] ⇌ ubiquinol [cytosol]

2728. Transport of Ubiquinone into Mitochondria
   ubiquinone [cytosol] → ubiquinone [mitochondria] Closed in the default model.

2729. Transport of 3- (4-Hydroxyphenyl)Pyruvate
   4-hydroxyphenylpyruvate [extracellular] ⇌ 4-hydroxyphenylpyruvate [cytosol]

2730. MAR06781
   4-hydroxyphenylpyruvate [cytosol] + H+ [cytosol] → 4-hydroxyphenylpyruvate [mitochondria] + H+ [mitochondria] Closed in the default model.

2731. Transport of 3-Methyl-2-Oxobutanoate
   3-methyl-2-oxobutyrate [extracellular] ⇌ 3-methyl-2-oxobutyrate [cytosol]

2732. MAR03746
   3-methyl-2-oxobutyrate [cytosol] → 3-methyl-2-oxobutyrate [mitochondria] Closed in the default model.

2733. 3-Methyl-2-Oxobutanoate Mitochondrial Transport via Proton Symport
   3-methyl-2-oxobutyrate [cytosol] + H+ [cytosol] → 3-methyl-2-oxobutyrate [mitochondria] + H+ [mitochondria]
   Evidence: PMID 8428987

2734. Transport of 3-Methyl-2-Oxopentanoate
   2-oxo-3-methylvalerate [extracellular] ⇌ 2-oxo-3-methylvalerate [cytosol]

2735. MAR08093
   2-oxo-3-methylvalerate [cytosol] + H+ [cytosol] → 2-oxo-3-methylvalerate [mitochondria] + H+ [mitochondria]

2736. Transport of 4-Methyl-2-Oxopentanoate
   4-methyl-2-oxopentanoate [extracellular] ⇌ 4-methyl-2-oxopentanoate [cytosol]

2737. MAR08099
   4-methyl-2-oxopentanoate [cytosol] + H+ [cytosol] → 4-methyl-2-oxopentanoate [mitochondria] + H+ [mitochondria]

2738. Transport of 5-S-Methyl-5-Thioadenosine
   5-methylthioadenosine [extracellular] ⇌ 5-methylthioadenosine [cytosol]

2739. Transport of 5-Oxoprolinate
   2 Na+ [extracellular] + 5-oxoproline [extracellular] ⇌ 5-oxoproline [cytosol] + 2 Na+ [cytosol]

2740. Transport of S-Adenosyl-L-Homocysteine
   SAH [extracellular] → SAH [cytosol] Closed in the default model.

2741. Transport of 5-Amino-1- (5-Phospho-D-Ribosyl)Imidazole-4-Carboxamide, EC 1.1.1.44
   AICAR [extracellular] → AICAR [cytosol] Closed in the default model.

2742. Transport of Anthranilate
   anthranilate [extracellular] ⇌ anthranilate [cytosol]

2743. Transport of N-Carbamoyl-L-Aspartate
   N-carbamoyl-L-aspartate [extracellular] → N-carbamoyl-L-aspartate [cytosol] Closed in the default model.

2744. Transport of Glyceraldehyde
   Na+ [extracellular] + glyceraldehyde [extracellular] ⇌ glyceraldehyde [cytosol] + Na+ [cytosol]

2745. Transport of 3-Ureidopropionate
   H+ [extracellular] + 3-ureidopropionate [extracellular] → 3-ureidopropionate [cytosol] + H+ [cytosol] Closed in the default model.

2746. Transport of 3-Ureidopropionate
   3-ureidopropionate [extracellular] → 3-ureidopropionate [cytosol] Closed in the default model.

2747. Transport of 3-Hydroxyanthranilate
   3-hydroxyanthranilate [extracellular] ⇌ 3-hydroxyanthranilate [cytosol]

2748. Transport of 2-Phospho-D-Glycerate
   2-phospho-D-glycerate [extracellular] ⇌ 2-phospho-D-glycerate [cytosol]

2749. Transport of Choline Phosphate
   phosphocholine [extracellular] ⇌ phosphocholine [cytosol]

2750. MAR08244
   phosphocholine [cytosol] ⇌ phosphocholine [lysosome]

2751. MAR08243
   phosphocholine [cytosol] → phosphocholine [Golgi apparatus] Closed in the default model.

2752. Choline Phosphate Intracellular Transport
   phosphocholine [cytosol] → phosphocholine [nucleus] Closed in the default model.

2753. Transport of Cystine
   L-cystathionine [extracellular] ⇌ L-cystathionine [cytosol]

2754. Transport of dCMP
   dCMP [extracellular] → dCMP [cytosol] Closed in the default model.

2755. DCMPtm
   dCMP [mitochondria] ⇌ dCMP [cytosol]

2756. Transport of Dimethylglycine
   dimethylglycine [extracellular] ⇌ dimethylglycine [cytosol]

2757. MAR08438
   dimethylglycine [cytosol] → dimethylglycine [mitochondria] Closed in the default model.

2758. Transport of Fumarate
   fumarate [extracellular] ⇌ fumarate [cytosol]

2759. MAR03971
   fumarate [cytosol] + Pi [mitochondria] → fumarate [mitochondria] + Pi [cytosol]
   Genes: SLC25A10

2760. Transport of Glycerophosphocholine
   sn-glycerol-3-PC [extracellular] ⇌ sn-glycerol-3-PC [cytosol]

2761. Transport of D-Glucuronate
   glucuronate [extracellular] ⇌ glucuronate [cytosol]

2762. MAR08887
   glucuronate [cytosol] + H+ [cytosol] ⇌ glucuronate [lysosome] + H+ [lysosome]
   Genes: SLC17A5